Pathway: Mycolic acid biosynthesis - Thermoanaerobacter sp. RKWS2
KEGG pathway thez00074
Organism: Thermoanaerobacter sp. RKWS2 (Prokaryotes > Bacteria > Clostridia > Thermoanaerobacter)
Derived from the reference map by orthology, which does not show that the pathway is active here.
Only part of this genome's gene assignments is listed here.
Class: Metabolism > Lipid metabolism

Mycolic acids are alpha-alkyl, beta-hydroxy long-chain fatty acids, which are essential components of the cell walls of mycobacteria and related bacteria such as Nocardia and Rhodococcus. The structures of mycolic acids are composed of a meromycolic chain and an alpha-branch. Functional groups and carbon chain lengths vary depending on the genus, species and strain levels of bacteria. Corynebacteria also synthesize mycolic acids, called corynomycolic acids, which are shorter and less modified than mycobacterial mycolic acids. In mycobacteria, the biosynthetic pathway starts with de novo synthesis and elongation of fatty acids by FAS I and FAS II, respectively. FAS II products undergo further elongation, desaturation and modification to produce meromycolic acids, while carboxylation of very-long-chain acyl-CoA further elongated by FAS I yields carboxyacyl-CoA (alpha-branch). Mycolic beta-ketoester formed by condensation of the activated meromycolic chain and the carboxylated acyl chain, upon reduction, leads to the mature mycolate, TMM (trehalose monomycolate). Mycolyltransferase (Ag85) then catalyzes the transfer of a mycolate from TMM to the cell wall arabinogalactan and to other TMMs to form mAGP and TDM (trehalose dimycolate), respectively.

Reactions:
* Malonyl-CoA + Acyl-carrier protein => Malonyl-[acyl-carrier protein]. Malonyl-CoA + Acyl-carrier protein <=> CoA + Malonyl-[acyl-carrier protein] (R01626, EC 2.3.1.39). Catalysed by [acyl-carrier-protein] S-malonyltransferase: fabD (OEI98_001676).
* Apo-[acyl-carrier protein] => Acyl-carrier protein. CoA + Apo-[acyl-carrier protein] <=> Adenosine 3',5'-bisphosphate + Acyl-carrier protein (R01625, EC 2.7.8.7). Catalysed by holo-[acyl-carrier protein] synthase: acpS (OEI98_002373).
